Solarfood_original (AzizBenA/iABA974_SoF1_GEM): Methylglyoxal Metabolism
Organism: an organism or community that the file does not name
6 reactions and 6 genes.
The model file names no subsystems; reactions are grouped by the subsystem or pathway that their identifiers have in BiGG, VMH, KEGG or MetaCyc, so a group may be only a fragment of its pathway.

- Aminoacetone + H2O + O2 -> Hydrogen peroxide + Methylglyoxal + Ammonium in the cytosol. Aminoacetone:oxygen oxidoreductase(deaminating)(flavin-containing) (EC 1.4.3.21, 1.4.3.4, 1.4.3.6), encoded by AAFOLC_06035. Rhea 28186, 28187; KEGG R02529; MetaNetX MNXR95149.
- H+ + Methylglyoxal + NADPH -> Acetol cytosol + NADP+ in the cytosol. Aldose reductase (methylglyoxal) (EC 1.1.1.-), encoded by AAFOLC_03860 or AAFOLC_13635. Rhea 27986, 27987; KEGG R02528; MetaNetX MNXR95788.
- H+ + Methylglyoxal + NADH -> D-Lactaldehyde + NAD+ in the cytosol. D-Lactaldehyde:NAD+ 1-oxidoreductase (EC 1.1.1.78, 1.1.1.79), encoded by AAFOLC_00955 or AAFOLC_03860. Rhea 24528, 24529; KEGG R02527; MetaNetX MNXR101008.
- H+ + D-Lactaldehyde + NADH <-> (R)-Propane-1,2-diol + NAD+ in the cytosol. Lacaldehyde reductase (R-propane-1,2-diol forming) (EC 1.1.1.77), encoded by AAFOLC_03860. Rhea 23872, 23873; KEGG R03080; MetaNetX MNXR95713.
- Reduced glutathione + Methylglyoxal -> (R)-S-Lactoylglutathione in the cytosol. Lactoylglutathione lyase (EC 4.4.1.5), encoded by AAFOLC_12305. Rhea 19069, 19070; KEGG R02530; MetaNetX MNXR100355.
- H2O + (R)-S-Lactoylglutathione -> Reduced glutathione + H+ + D-Lactate in the cytosol. Hydroxyacylglutathione hydrolase (EC 3.1.2.6), encoded by AAFOLC_09215. Rhea 25245, 25246; KEGG R01736; MetaNetX MNXR100353.